Iron uptake and metabolism in an organism or community that the file does not name
Subsystem of SRR9275333.asm1 (Gibbons-Lab/2021_microbiome_course_data), a genome-scale metabolic model of an organism or community that the file does not name. It holds 6 reactions and 3 genes.
The model file names no subsystems; reactions are grouped by the subsystem or pathway that their identifiers have in BiGG, VMH, KEGG or MetaCyc, so a group may be only a fragment of its pathway.

1. Iron transport from ferric dicitrate via ABC system  periplasm
   ATP [cytosol] + Fe(III)dicitrate [periplasm] + H2O [cytosol] -> ADP [cytosol] + Fe(III)dicitrate [cytosol] + H+ [cytosol] + Phosphate [cytosol]
   Genes: k141_44_135 or k141_69_44

2. Ferric dicitrate chelation
   2 Citrate + Iron (Fe3+) <-> Fe(III)dicitrate  (cytosol)
   Genes: none (spontaneous)

3. Ferrypioverdine  Pputida specific  Ton dependent transport
   Ferrypyoverdine P putida KT2440 specific [extracellular space] + H+ [periplasm] -> Ferrypyoverdine P putida KT2440 specific [periplasm] + H+ [cytosol]

4. Ferrypyoverdine  dissociation reduction  Pputida specific
   2 Ferrypyoverdine P putida KT2440 specific + Reduced pyrroloquinoline-quinone <-> 2 Fe2+ + 2 H+ + Pyrroloquinoline-quinone + 2 Pyoverdine P putida specific  (periplasm)

5. Pyoverdine export system
   ATP [cytosol] + H2O [cytosol] + Pyoverdine P putida specific [periplasm] -> ADP [cytosol] + H+ [cytosol] + Phosphate [cytosol] + Pyoverdine P putida specific [extracellular space]
   Genes: k141_60_177

6. Ferripyoverdine complex formation  P putida KT2440 specific
   Iron (Fe3+) + Pyoverdine P putida specific <-> Ferrypyoverdine P putida KT2440 specific  (extracellular space)
   Genes: none (spontaneous)

Genes: k141_44_135, k141_69_44, k141_60_177